Lactobacillus ruminis strain DPC 6830 (Tjmoutinho/Lactobacillus): Methane metabolism
Organism: Ligilactobacillus ruminis
4 reactions and 6 genes.
The model file names no subsystems; reactions are grouped by the subsystem or pathway that their identifiers have in BiGG, VMH, KEGG or MetaCyc, so a group may be only a fragment of its pathway.

reaction | equation | compartment | EC | gene rule | PMID
sulfopyruvate carboxy-lyase | H+ + 3-Sulfopyruvate <-> CO2 + Sulfoacetaldehyde | cytosol | 4.1.1.79 | 1623_._11_._peg_._2173 | -
ATP:D-fructose-6-phosphate 1-phosphotransferase | ATP + D-fructose-6-phosphate <-> ADP + H+ + D-fructose-1,6-bisphosphate | cytosol | 2.7.1.11 | 1623_._11_._peg_._59 or (1623_._11_._peg_._1345 or 1623_._11_._peg_._1488) | -
D-Fructose-1,6-bisphosphate 1-phosphohydrolase | H2O + D-fructose-1,6-bisphosphate -> Phosphate + D-fructose-6-phosphate | cytosol | 3.1.3.11 | 1623_._11_._peg_._462 | -
D-fructose-1,6-bisphosphate D-glyceraldehyde-3-phosphate-lyase (glycerone-phosphate-forming) | D-fructose-1,6-bisphosphate <-> Glycerone-phosphate + Glyceraldehyde3-phosphate | cytosol | 4.1.2.13 | 1623_._11_._peg_._525 | -

Genes: 1623_._11_._peg_._59, 1623_._11_._peg_._1345, 1623_._11_._peg_._1488, 1623_._11_._peg_._462, 1623_._11_._peg_._525, 1623_._11_._peg_._2173